blankName (saracardoso/Metabolic_Models): Keratan sulfate degradation
Organism: Homo sapiens
76 reactions and 13 genes.

1. MAR07373, EC 3.2.1.51
   H2O + keratan sulfate I → 6-deoxy-L-galactose + keratan sulfate I, degradation product 1  (extracellular)
   Genes: FUCA2 or FUCA1
   MetaNetX MNXR99685

2. MAR07375, EC 3.2.1.51
   H2O + keratan sulfate I → 6-deoxy-L-galactose + keratan sulfate I, degradation product 1  (lysosome)
   Genes: FUCA2 or FUCA1
   MetaNetX MNXR99685

3. MAR07376, EC 3.5.1.26
   H2O + keratan sulfate I, degradation product 1 → [protein]-L-asparagine + keratan sulfate I, degradation product 2  (lysosome)
   Genes: AGA
   MetaNetX MNXR100044

4. MAR07377, EC 3.2.1.96
   H2O + keratan sulfate I, degradation product 2 → keratan sulfate I, degradation product 3 + N-acetylglucosamine  (lysosome)
   Genes: ENGASE
   MetaNetX MNXR97921

5. MAR07378, EC 3.1.6.4, 3.2.1.18, 3.2.1.23, 3.4.16.5
   H2O + keratan sulfate I, degradation product 3 → keratan sulfate I, degradation product 4 + N-acetylneuraminate  (lysosome)
   Genes: CTSA and GALNS and GLB1 and NEU1
   MetaNetX MNXR104386

6. MAR07379, EC 3.1.6.4, 3.2.1.18, 3.2.1.23, 3.4.16.5
   H2O + keratan sulfate I, degradation product 4 → H+ + keratan sulfate I, degradation product 5 + sulfate  (lysosome)
   Genes: CTSA and GALNS and GLB1 and NEU1
   MetaNetX MNXR104209

7. MAR07380, EC 3.1.6.4, 3.2.1.18, 3.2.1.23, 3.4.16.5
   2 H2O + keratan sulfate I, degradation product 5 → 2 galactose + keratan sulfate I, degradation product 6  (lysosome)
   Genes: CTSA and GALNS and GLB1 and NEU1
   MetaNetX MNXR99946

8. MAR07381, EC 3.1.6.14
   H2O + keratan sulfate I, degradation product 6 → H+ + keratan sulfate I, degradation product 7 + sulfate  (lysosome)
   Genes: GNS
   MetaNetX MNXR104210

9. MAR07383, EC 3.2.1.52
   2 H2O + keratan sulfate I, degradation product 7 → keratan sulfate I, degradation product 8 + 2 N-acetylglucosamine  (lysosome)
   Genes: HEXB or HEXD or HEXA
   MetaNetX MNXR101809

10. MAR07384, EC 3.1.6.4, 3.2.1.18, 3.2.1.23, 3.4.16.5
   H2O + keratan sulfate I, degradation product 8 → galactose + keratan sulfate I, degradation product 9  (lysosome)
   Genes: CTSA and GALNS and GLB1 and NEU1
   MetaNetX MNXR99947

11. MAR07385, EC 3.1.6.14
   H2O + keratan sulfate I, degradation product 9 → H+ + keratan sulfate I, degradation product 10 + sulfate  (lysosome)
   Genes: GNS
   MetaNetX MNXR104211

12. MAR07386, EC 3.2.1.52
   H2O + keratan sulfate I, degradation product 10 → keratan sulfate I, degradation product 11 + N-acetylglucosamine  (lysosome)
   Genes: HEXB or HEXD or HEXA
   MetaNetX MNXR101810

13. MAR07388, EC 3.1.6.4, 3.2.1.18, 3.2.1.23, 3.4.16.5
   H2O + keratan sulfate I, degradation product 11 → galactose + keratan sulfate I, degradation product 12  (lysosome)
   Genes: CTSA and GALNS and GLB1 and NEU1
   MetaNetX MNXR99948

14. MAR07389, EC 3.1.6.14
   H2O + keratan sulfate I, degradation product 12 → H+ + keratan sulfate I, degradation product 13 + sulfate  (lysosome)
   Genes: GNS
   MetaNetX MNXR104212

15. MAR07390, EC 3.2.1.52
   H2O + keratan sulfate I, degradation product 13 → keratan sulfate I, degradation product 14 + N-acetylglucosamine  (lysosome)
   Genes: HEXB or HEXD or HEXA
   MetaNetX MNXR101811

16. MAR07392, EC 3.1.6.4, 3.2.1.18, 3.2.1.23, 3.4.16.5
   H2O + keratan sulfate I, degradation product 14 → galactose + keratan sulfate I, degradation product 15  (lysosome)
   Genes: CTSA and GALNS and GLB1 and NEU1
   MetaNetX MNXR99949

17. MAR07393, EC 3.1.6.14
   H2O + keratan sulfate I, degradation product 15 → H+ + keratan sulfate I, degradation product 16 + sulfate  (lysosome)
   Genes: GNS
   MetaNetX MNXR104213

18. MAR07394, EC 3.2.1.52
   H2O + keratan sulfate I, degradation product 16 → keratan sulfate I, degradation product 17 + N-acetylglucosamine  (lysosome)
   Genes: HEXB or HEXD or HEXA
   MetaNetX MNXR101812

19. MAR07396, EC 3.1.6.4, 3.2.1.18, 3.2.1.23, 3.4.16.5
   H2O + keratan sulfate I, degradation product 17 → galactose + keratan sulfate I, degradation product 18  (lysosome)
   Genes: CTSA and GALNS and GLB1 and NEU1
   MetaNetX MNXR99950

20. MAR07397, EC 3.1.6.14
   H2O + keratan sulfate I, degradation product 18 → H+ + keratan sulfate I, degradation product 19 + sulfate  (lysosome)
   Genes: GNS
   MetaNetX MNXR104214

21. MAR07399, EC 3.2.1.52
   H2O + keratan sulfate I, degradation product 19 → keratan sulfate I, degradation product 20 + N-acetylglucosamine  (lysosome)
   Genes: HEXB or HEXD or HEXA
   MetaNetX MNXR101813

22. MAR07400, EC 3.1.6.4, 3.2.1.18, 3.2.1.23, 3.4.16.5
   H2O + keratan sulfate I, degradation product 20 → galactose + keratan sulfate I, degradation product 21  (lysosome)
   Genes: CTSA and GALNS and GLB1 and NEU1
   MetaNetX MNXR99951

23. MAR07401, EC 3.1.6.14
   H2O + keratan sulfate I, degradation product 21 → H+ + keratan sulfate I, degradation product 22 + sulfate  (lysosome)
   Genes: GNS
   MetaNetX MNXR104215

24. MAR07402, EC 3.2.1.52
   H2O + keratan sulfate I, degradation product 22 → keratan sulfate I, degradation product 23 + N-acetylglucosamine  (lysosome)
   Genes: HEXB or HEXD or HEXA
   MetaNetX MNXR101814

25. MAR07404, EC 3.1.6.4, 3.2.1.18, 3.2.1.23, 3.4.16.5
   H2O + keratan sulfate I, degradation product 23 → galactose + keratan sulfate I, degradation product 24  (lysosome)
   Genes: CTSA and GALNS and GLB1 and NEU1
   MetaNetX MNXR99952

26. MAR07405, EC 3.1.6.14
   H2O + keratan sulfate I, degradation product 24 → H+ + keratan sulfate I, degradation product 25 + sulfate  (lysosome)
   Genes: GNS
   MetaNetX MNXR104216

27. MAR07406, EC 3.2.1.52
   H2O + keratan sulfate I, degradation product 25 → keratan sulfate I, degradation product 26 + N-acetylglucosamine  (lysosome)
   Genes: HEXB or HEXD or HEXA
   MetaNetX MNXR101815

28. MAR07408, EC 3.1.6.4, 3.2.1.18, 3.2.1.23, 3.4.16.5
   H2O + keratan sulfate I, degradation product 26 → galactose + keratan sulfate I, degradation product 27  (lysosome)
   Genes: CTSA and GALNS and GLB1 and NEU1
   MetaNetX MNXR99934

29. MAR07409, EC 3.1.6.14
   H2O + keratan sulfate I, degradation product 27 → H+ + keratan sulfate I, degradation product 28 + sulfate  (lysosome)
   Genes: GNS
   MetaNetX MNXR104217

30. MAR07410, EC 3.2.1.52
   H2O + keratan sulfate I, degradation product 28 → keratan sulfate I, degradation product 29 + N-acetylglucosamine  (lysosome)
   Genes: HEXB or HEXD or HEXA
   MetaNetX MNXR101816

31. MAR07412, EC 3.1.6.4, 3.2.1.18, 3.2.1.23, 3.4.16.5
   H2O + keratan sulfate I, degradation product 29 → galactose + keratan sulfate I, degradation product 30  (lysosome)
   Genes: CTSA and GALNS and GLB1 and NEU1
   MetaNetX MNXR99935

32. MAR07413, EC 3.1.6.14
   H2O + keratan sulfate I, degradation product 30 → H+ + keratan sulfate I, degradation product 31 + sulfate  (lysosome)
   Genes: GNS
   MetaNetX MNXR104218

33. MAR07414, EC 3.2.1.52
   H2O + keratan sulfate I, degradation product 31 → keratan sulfate I, degradation product 32 + N-acetylglucosamine  (lysosome)
   Genes: HEXB or HEXD or HEXA
   MetaNetX MNXR101817

34. MAR07416, EC 3.1.6.4, 3.2.1.18, 3.2.1.23, 3.4.16.5
   H2O + keratan sulfate I, degradation product 32 → galactose + keratan sulfate I, degradation product 33  (lysosome)
   Genes: CTSA and GALNS and GLB1 and NEU1
   MetaNetX MNXR99936

35. MAR07417, EC 3.1.6.14
   H2O + keratan sulfate I, degradation product 33 → H+ + keratan sulfate I, degradation product 34 + sulfate  (lysosome)
   Genes: GNS
   MetaNetX MNXR104220

36. MAR07419, EC 3.2.1.52
   H2O + keratan sulfate I, degradation product 34 → keratan sulfate I, degradation product 35 + N-acetylglucosamine  (lysosome)
   Genes: HEXB or HEXD or HEXA
   MetaNetX MNXR101818

37. MAR07420, EC 3.1.6.4, 3.2.1.18, 3.2.1.23, 3.4.16.5
   H2O + keratan sulfate I, degradation product 35 → galactose + keratan sulfate I, degradation product 36  (lysosome)
   Genes: CTSA and GALNS and GLB1 and NEU1
   MetaNetX MNXR99937

38. MAR07421, EC 3.1.6.14
   H2O + keratan sulfate I, degradation product 36 → H+ + keratan sulfate I, degradation product 37 + sulfate  (lysosome)
   Genes: GNS
   MetaNetX MNXR104221

39. MAR07422, EC 3.2.1.52
   H2O + keratan sulfate I, degradation product 37 → keratan sulfate I, degradation product 38 + N-acetylglucosamine  (lysosome)
   Genes: HEXB or HEXD or HEXA
   MetaNetX MNXR101820

40. MAR07424, EC 3.1.6.4, 3.2.1.18, 3.2.1.23, 3.4.16.5
   H2O + keratan sulfate I, degradation product 38 → galactose + keratan sulfate I, degradation product 39  (lysosome)
   Genes: CTSA and GALNS and GLB1 and NEU1
   MetaNetX MNXR99938

41. MAR07425, EC 3.2.1.52
   H2O + keratan sulfate I, degradation product 39 → keratan sulfate I, degradation product 40 + N-acetylglucosamine  (lysosome)
   Genes: HEXB or HEXD or HEXA
   MetaNetX MNXR101821

42. MAR07426, EC 3.1.6.4, 3.2.1.18, 3.2.1.23, 3.4.16.5
   H2O + keratan sulfate I, degradation product 40 → galactose + keratan sulfate I, degradation product 41  (lysosome)
   Genes: CTSA and GALNS and GLB1 and NEU1
   MetaNetX MNXR99939

43. MAR07427, EC 3.2.1.52
   H2O + keratan sulfate I, degradation product 41 → (alpha-D-mannosyl)2-beta-D-mannosyl-N-acetylglucosamine + N-acetylglucosamine  (lysosome)
   Genes: HEXB or HEXD or HEXA
   MetaNetX MNXR101822

44. MAR07423, EC 3.2.1.52
   2 H2O + keratan sulfate I, degradation product 36 → H+ + keratan sulfate I, degradation product 38 + N-acetylglucosamine + sulfate  (lysosome)
   Genes: HEXB or HEXD or HEXA
   MetaNetX MNXR101845

45. MAR07418, EC 3.2.1.52
   2 H2O + keratan sulfate I, degradation product 33 → H+ + keratan sulfate I, degradation product 35 + N-acetylglucosamine + sulfate  (lysosome)
   Genes: HEXB or HEXD or HEXA
   MetaNetX MNXR101844

46. MAR07415, EC 3.2.1.52
   2 H2O + keratan sulfate I, degradation product 30 → H+ + keratan sulfate I, degradation product 32 + N-acetylglucosamine + sulfate  (lysosome)
   Genes: HEXB or HEXD or HEXA
   MetaNetX MNXR101843

47. MAR07411, EC 3.2.1.52
   2 H2O + keratan sulfate I, degradation product 27 → H+ + keratan sulfate I, degradation product 29 + N-acetylglucosamine + sulfate  (lysosome)
   Genes: HEXB or HEXD or HEXA
   MetaNetX MNXR101842

48. MAR07407, EC 3.2.1.52
   2 H2O + keratan sulfate I, degradation product 24 → H+ + keratan sulfate I, degradation product 26 + N-acetylglucosamine + sulfate  (lysosome)
   Genes: HEXB or HEXD or HEXA
   MetaNetX MNXR101841

49. MAR07403, EC 3.2.1.52
   2 H2O + keratan sulfate I, degradation product 21 → H+ + keratan sulfate I, degradation product 23 + N-acetylglucosamine + sulfate  (lysosome)
   Genes: HEXB or HEXD or HEXA
   MetaNetX MNXR101840

50. MAR07398, EC 3.2.1.52
   2 H2O + keratan sulfate I, degradation product 18 → H+ + keratan sulfate I, degradation product 20 + N-acetylglucosamine + sulfate  (lysosome)
   Genes: HEXB or HEXD or HEXA
   MetaNetX MNXR101839

51. MAR07395, EC 3.2.1.52
   2 H2O + keratan sulfate I, degradation product 15 → H+ + keratan sulfate I, degradation product 17 + N-acetylglucosamine + sulfate  (lysosome)
   Genes: HEXB or HEXD or HEXA
   MetaNetX MNXR101838

52. MAR07391, EC 3.2.1.52
   2 H2O + keratan sulfate I, degradation product 12 → H+ + keratan sulfate I, degradation product 14 + N-acetylglucosamine + sulfate  (lysosome)
   Genes: HEXB or HEXD or HEXA
   MetaNetX MNXR101837

53. MAR07387, EC 3.2.1.52
   2 H2O + keratan sulfate I, degradation product 9 → H+ + keratan sulfate I, degradation product 11 + N-acetylglucosamine + sulfate  (lysosome)
   Genes: HEXB or HEXD or HEXA
   MetaNetX MNXR101836

54. MAR07382, EC 3.2.1.52
   3 H2O + keratan sulfate I, degradation product 6 → H+ + keratan sulfate I, degradation product 8 + 2 N-acetylglucosamine + sulfate  (lysosome)
   Genes: HEXB or HEXD or HEXA
   MetaNetX MNXR101857

55. MAR07455, EC 3.1.6.4, 3.2.1.18, 3.2.1.23, 3.4.16.5
   H2O + keratan sulfate II (core 2-linked) → keratan sulfate II (core 2-linked), degradation product 1 + N-acetylneuraminate  (lysosome)
   Genes: CTSA and GALNS and GLB1 and NEU1
   MetaNetX MNXR104387

56. MAR07456, EC 3.1.6.4, 3.2.1.18, 3.2.1.23, 3.4.16.5
   H2O + keratan sulfate II (core 2-linked), degradation product 1 → H+ + keratan sulfate II (core 2-linked), degradation product 2 + sulfate  (lysosome)
   Genes: CTSA and GALNS and GLB1 and NEU1
   MetaNetX MNXR104222

57. MAR07457, EC 3.1.6.4, 3.2.1.18, 3.2.1.23, 3.4.16.5
   2 H2O + keratan sulfate II (core 2-linked), degradation product 2 → 2 galactose + keratan sulfate II (core 2-linked), degradation product 3  (lysosome)
   Genes: CTSA and GALNS and GLB1 and NEU1
   MetaNetX MNXR99940

58. MAR07458, EC 3.1.6.14
   H2O + keratan sulfate II (core 2-linked), degradation product 3 → H+ + keratan sulfate II (core 2-linked), degradation product 4 + sulfate  (lysosome)
   Genes: GNS
   MetaNetX MNXR104223

59. MAR07460, EC 3.2.1.52
   H2O + keratan sulfate II (core 2-linked), degradation product 4 → keratan sulfate II (core 2-linked), degradation product 5 + N-acetylglucosamine  (lysosome)
   Genes: HEXB or HEXD or HEXA
   MetaNetX MNXR101823

60. MAR07461, EC 3.1.6.4, 3.2.1.18, 3.2.1.23, 3.4.16.5
   H2O + keratan sulfate II (core 2-linked), degradation product 5 → galactose + keratan sulfate II (core 2-linked), degradation product 6  (lysosome)
   Genes: CTSA and GALNS and GLB1 and NEU1
   MetaNetX MNXR99941

61. MAR07462, EC 3.2.1.52
   2 H2O + keratan sulfate II (core 2-linked), degradation product 6 → H+ + keratan sulfate II (core 2-linked), degradation product 8 + N-acetylglucosamine + sulfate  (lysosome)
   Genes: HEXB or HEXD or HEXA
   MetaNetX MNXR101848

62. MAR07465, EC 3.1.6.4, 3.2.1.18, 3.2.1.23, 3.4.16.5
   H2O + keratan sulfate II (core 2-linked), degradation product 8 → galactose + keratan sulfate II (core 2-linked), degradation product 9  (lysosome)
   Genes: CTSA and GALNS and GLB1 and NEU1
   MetaNetX MNXR99942

63. MAR07466, EC 3.2.1.52
   H2O + keratan sulfate II (core 2-linked), degradation product 9 → F1alpha + N-acetylglucosamine  (lysosome)
   Genes: HEXB or HEXD or HEXA
   MetaNetX MNXR101825

64. MAR07467, EC 3.1.6.4, 3.2.1.18, 3.2.1.23, 3.4.16.5
   F1alpha + H2O → core 6 + galactose  (lysosome)
   Genes: CTSA and GALNS and GLB1 and NEU1
   MetaNetX MNXR99943 Closed in the default model.

65. MAR07468
   core 6 + H2O → N-acetylglucosamine + Tn-antigen  (lysosome)
   MetaNetX MNXR101903 Closed in the default model.

66. MAR07469, EC 3.2.1.49
   H+ + Tn-antigen + UDP → [protein]-L-serine + UDP-N-acetyl-D-galactosamine  (lysosome)
   Genes: NAGA
   MetaNetX MNXR100001 Closed in the default model.

67. N-Acetylgalactosaminidase, Alpha-, EC 3.2.1.49
   H+ + Tn-antigen + UDP → UDP-N-acetyl-D-galactosamine + Protein-Linked Serine Or Threonine Residue (O-Glycosylation Site)  (lysosome)
   Genes: NAGA
   Evidence: PMID 2174888, 2551294
   MetaNetX MNXR100001 Closed in the default model.

68. MAR07463, EC 3.1.6.14
   H2O + keratan sulfate II (core 2-linked), degradation product 6 → H+ + keratan sulfate II (core 2-linked), degradation product 7 + sulfate  (lysosome)
   Genes: GNS
   MetaNetX MNXR104224

69. MAR07464, EC 3.2.1.52
   H2O + keratan sulfate II (core 2-linked), degradation product 7 → keratan sulfate II (core 2-linked), degradation product 8 + N-acetylglucosamine  (lysosome)
   Genes: HEXB or HEXD or HEXA
   MetaNetX MNXR101824

70. MAR07459, EC 3.2.1.52
   2 H2O + keratan sulfate II (core 2-linked), degradation product 3 → H+ + keratan sulfate II (core 2-linked), degradation product 5 + N-acetylglucosamine + sulfate  (lysosome)
   Genes: HEXB or HEXD or HEXA
   MetaNetX MNXR101847

71. MAR07484, EC 3.1.6.4, 3.2.1.18, 3.2.1.23, 3.4.16.5
   H2O + keratan sulfate II (core 4-linked) → keratan sulfate II (core 4-linked), degradation product 1 + N-acetylneuraminate  (lysosome)
   Genes: CTSA and GALNS and GLB1 and NEU1
   MetaNetX MNXR104388

72. MAR07485, EC 3.1.6.4, 3.2.1.18, 3.2.1.23, 3.4.16.5
   H2O + keratan sulfate II (core 4-linked), degradation product 1 → H+ + keratan sulfate II (core 4-linked), degradation product 2 + sulfate  (lysosome)
   Genes: CTSA and GALNS and GLB1 and NEU1
   MetaNetX MNXR104225

73. MAR07486, EC 3.1.6.4, 3.2.1.18, 3.2.1.23, 3.4.16.5
   2 H2O + keratan sulfate II (core 4-linked), degradation product 2 → 2 galactose + keratan sulfate II (core 4-linked), degradation product 3  (lysosome)
   Genes: CTSA and GALNS and GLB1 and NEU1
   MetaNetX MNXR99945

74. MAR07487, EC 3.1.6.14
   H2O + keratan sulfate II (core 4-linked), degradation product 3 → H+ + keratan sulfate II (core 4-linked), degradation product 4 + sulfate  (lysosome)
   Genes: GNS
   MetaNetX MNXR104226

75. MAR07489, EC 3.2.1.52
   2 H2O + keratan sulfate II (core 4-linked), degradation product 4 → keratan sulfate II (core 2-linked), degradation product 5 + 2 N-acetylglucosamine  (lysosome)
   Genes: HEXB or HEXD or HEXA
   MetaNetX MNXR101826

76. MAR07488, EC 3.2.1.52
   3 H2O + keratan sulfate II (core 4-linked), degradation product 3 → H+ + keratan sulfate II (core 2-linked), degradation product 5 + 2 N-acetylglucosamine + sulfate  (lysosome)
   Genes: HEXB or HEXD or HEXA
   MetaNetX MNXR101849

Genes: FUCA2, FUCA1, AGA, ENGASE, CTSA, GALNS, GLB1, NEU1, GNS, HEXB, HEXD, HEXA, NAGA